Glyoxylate and dicarboxylate metabolism in Lactococcus garvieae I113
Subsystem of AGORA2 Lactococcus garvieae I113, a genome-scale metabolic model of Lactococcus garvieae I113, version 2.01. It holds 6 reactions and 6 genes.
Reactions are grouped by the subsystem they have in other AGORA2 strains.

reaction | equation | compartment | EC | gene rule | PMID
2-Hydroxy-3-oxoadipate glyoxylate-lyase (carboxylating) | 2-Hydroxy-3-oxoadipate + Carbon dioxide <=> 2-Oxoglutarate + glyoxylate + proton | cytoplasm | - | C267_RS0110510 | -
Glycoaldehyde:CO2 ligase | Carbon dioxide + glycolaldehyde => proton + 3-hydroxypyruvate | cytoplasm | 4.1.1.40 | C267_RS0108735 | -
Phosphoglycolate Phosphatase | 2-phosphonatoglycolate(3-) + Water => glycolate + hydrogenphosphate | cytoplasm | 3.1.3.18 | C267_RS0100950 | -
tartronate semialdehyde reductase irreversible | 2-Hydroxy-3-oxopropanoate + proton + Nicotinamide adenine dinucleotide - reduced => D-glycerate + Nicotinamide adenine dinucleotide | cytoplasm | - | C267_RS0106165 or C267_RS0106165 | -
Glycerate Kinase | ATP + D-glycerate => D-Glycerate 2-phosphate + ADP + proton | cytoplasm | 2.7.1.165, 2.7.1.31 | C267_RS0105435 or WP_017369408.1 | -
tartronate semialdehyde reductase, NADP | 2-Hydroxy-3-oxopropanoate + proton + Nicotinamide adenine dinucleotide phosphate - reduced <=> D-glycerate + Nicotinamide adenine dinucleotide phosphate | cytoplasm | 1.1.1.60 | C267_RS0106165 or C267_RS0106165 | -